Steroid biosynthesis in Saccharomyces cerevisiae S288C
Subsystem of Model Exported from COBRA Toolbox (hongzhonglu/yeast_GEM_multi_omics_analysis), a genome-scale metabolic model of Saccharomyces cerevisiae S288C. It holds 20 reactions and 15 genes.

reaction | equation | compartment | EC | gene rule | PMID
r_0127: acyl-CoA:sterol acyltransferase (oleoyl-CoA:ergosterol), ER membrane | oleoyl-CoA + ergosterol → coenzyme A + ergosteryl oleate | cytoplasm | - | ARE1 [YCR048W] or ARE2 [YNR019W] | -
r_0244: C-s24 sterol reductase | ergosta-5,7,22,24(28)-tetraen-3beta-ol + H+ + NADPH → ergosterol + NADP(+) | cytoplasm | - | ERG4 [YGL012W] | -
r_0698: lanosterol synthase | (S)-2,3-epoxysqualene → lanosterol | cytoplasm | - | ERG7 [YHR072W] | -
r_0317: cytochrome P450 lanosterol 14-alpha-demethylase (NADP) | 2 H+ + lanosterol + 3 NADPH + 3 oxygen → 4,4-dimethyl-5alpha-cholesta-8,14,24-trien-3beta-ol + formate + 4 H2O + 3 NADP(+) | cytoplasm | - | ERG11 [YHR007C] and NCP1 [YHR042W] | -
r_0231: C-14 sterol reductase | 4,4-dimethyl-5alpha-cholesta-8,14,24-trien-3beta-ol + H+ + NADPH → 14-demethyllanosterol + NADP(+) | cytoplasm | - | ERG24 [YNL280C] | -
r_0241: C-4 sterol methyl oxidase (4,4-dimethylzymosterol) | 14-demethyllanosterol + 5 H+ + 3 oxygen + 6 Ferrocytochrome b5 → 4beta-methylzymosterol-4alpha-carboxylic acid + 4 H2O + 6 Ferricytochrome b5 | cytoplasm | - | ERG25 [YGR060W] | -
r_0235: C-3 sterol dehydrogenase (4-methylzymosterol) | 4beta-methylzymosterol-4alpha-carboxylic acid + NAD → 3-dehydro-4-methylzymosterol + carbon dioxide + NADH | cytoplasm | - | ERG26 [YGL001C] | -
r_0236: C-3 sterol keto reductase (4-methylzymosterol) | 3-dehydro-4-methylzymosterol + H+ + NADPH → 4alpha-methylzymosterol + NADP(+) | cytoplasm | - | ERG27 [YLR100W] | -
r_0238: C-4 methyl sterol oxidase | 4alpha-methylzymosterol + H+ + NADPH + oxygen → H2O + NADP(+) + zymosterol intermediate 1a | cytoplasm | - | ERG25 [YGR060W] | -
r_0234: C-3 sterol dehydrogenase | NADP(+) + zymosterol intermediate 1c → carbon dioxide + NADPH + zymosterol intermediate 2 | cytoplasm | - | ERG26 [YGL001C] | -
r_0237: C-3 sterol keto reductase (zymosterol) | H+ + NADPH + zymosterol intermediate 2 → NADP(+) + zymosterol | cytoplasm | - | ERG27 [YLR100W] | -
r_0986: S-adenosyl-methionine delta-24-sterol-c-methyltransferase | S-adenosyl-L-methionine + zymosterol → fecosterol + H+ + S-adenosyl-L-homocysteine | cytoplasm | - | ERG6 [YML008C] | -
r_0243: C-8 sterol isomerase | fecosterol → episterol | cytoplasm | - | ERG2 [YMR202W] | -
r_0242: C-5 sterol desaturase | episterol + H+ + NADPH + oxygen → ergosta-5,7,24(28)-trien-3beta-ol + 2 H2O + NADP(+) | cytoplasm | - | ERG3 [YLR056W] | -
r_1682: cholestenol delta-isomerase, lumped reaction | oxygen + S-adenosyl-L-methionine + zymosterol → ergosta-5,7,22,24(28)-tetraen-3beta-ol + H+ + 2 H2O + S-adenosyl-L-homocysteine | cytoplasm | - | - | -
r_0239: C-4 methyl sterol oxidase | H+ + NADPH + oxygen + zymosterol intermediate 1a → 2 H2O + NADP(+) + zymosterol intermediate 1b | cytoplasm | - | ERG25 [YGR060W] | -
r_0240: C-4 methyl sterol oxidase | NADPH + oxygen + zymosterol intermediate 1b → H2O + NADP(+) + zymosterol intermediate 1c | cytoplasm | - | ERG25 [YGR060W] | -
r_1010: squalene epoxidase (NAD) | H+ + NADH + oxygen + squalene → (S)-2,3-epoxysqualene + H2O + NAD | cytoplasm | - | ERG1 [YGR175C] | -
r_1011: squalene epoxidase (NADP) | H+ + NADPH + oxygen + squalene → (S)-2,3-epoxysqualene + H2O + NADP(+) | cytoplasm | - | ERG1 [YGR175C] | -
r_1012: squalene synthase | 2 farnesyl diphosphate + H+ + NADPH → 2 diphosphate + NADP(+) + squalene | cytoplasm | - | ERG9 [YHR190W] | -